De Novo Triacylglycerol Biosynthesis TG(20:3(5Z,8Z,11Z)/16:0/22:1(13Z)) (PW138130)

Organism: Mus musculus
Category: Metabolic
Propagated by homology from PW023900

Description
A triglyceride (TG, triacylglycerol, TAG, or triacylglyceride) is an ester derived from glycerol and three fatty acids. Triglycerides are the main constituents of body fat in humans and other animals, as well as vegetable fat. They are also present in the blood to enable the bidirectional transference of adipose fat and blood glucose from the liver, and are a major component of human skin oils. (Wikipedia) De novo biosynthesis of triglycerides is also known as the phosphatidic acid pathway, and it is mainly associated with the liver and adipose tissue. All membrane-localized enzymes are coloured dark green in the image. First, dihydroxyacetone phosphate (or glycerone phosphate) from glycolysis is used by the cytosolic enzyme glycerol-3-phosphate dehydrogenase [NAD(+)] to synthesize sn-glycerol 3-phosphate. Second, the mitochondrial outer membrane enzyme glycerol-3-phosphate acyltransferase esterifies an acyl-group to the sn-1 position of sn-glycerol 3-phosphate to form 1-acyl-sn-glycerol 3-phosphate (lysophosphatidic acid or LPA). The next three steps are localized to the endoplasmic reticulum membrane. The enzyme 1-acyl-sn-glycerol-3-phosphate acyltransferase converts LPA into phosphatidic acid (1,2-diacyl-sn-glycerol 3-phosphate) by esterifying an acyl-group to the sn-2 position of the glycerol backbone. Next, magnesium-dependent phosphatidate phosphatase catalyzes the conversion of phosphatidic acid into diacylglycerol. Last, the enzyme diacylglycerol O-acyltransferase synthesizes triacylglycerol from diacylglycerol and a fatty acyl-CoA.

Proteins
Glycerol-3-phosphate dehydrogenase [NAD(+)], cytoplasmic (Gpd1, P13707); Glycerol-3-phosphate dehydrogenase [NAD(+)], cytoplasmic (Gpd1, Q5DTS5); Glycerol-3-phosphate acyltransferase; 1-acyl-sn-glycerol-3-phosphate acyltransferase

Genes in the diagram
Gpam, Agpat1, Lpin1, Dgat1

Metabolites
Coenzyme A; DG(20:3(5Z,8Z,11Z)/16:0/0:0); Dihydroxyacetone phosphate; Erucoyl-CoA; Glycerol 3-phosphate; Hydrogen Ion; LysoPA(20:3(5Z,8Z,11Z)/0:0); Meadoyl-CoA; NAD; NADH; PA(20:3(5Z,8Z,11Z)/16:0); Phosphate; TG(20:3(5Z,8Z,11Z)/16:0/22:1(13Z)); Water

Reactions among these elements
1. PA(20:3(5Z,8Z,11Z)/16:0) + Water => DG(20:3(5Z,8Z,11Z)/16:0/0:0) + Phosphate; catalysed by Phosphatidate phosphatase
2. DG(20:3(5Z,8Z,11Z)/16:0/0:0) + Erucoyl-CoA => TG(20:3(5Z,8Z,11Z)/16:0/22:1(13Z)) + Coenzyme A; catalysed by Diacylglycerol O-acyltransferase
3. Dihydroxyacetone phosphate + NADH => Glycerol 3-phosphate + NAD; catalysed by Glycerol-3-phosphate dehydrogenase [NAD(+)], cytoplasmic (Gpd1)
4. Meadoyl-CoA + Glycerol 3-phosphate => Coenzyme A + LysoPA(20:3(5Z,8Z,11Z)/0:0); catalysed by Glycerol-3-phosphate acyltransferase (Gpam)